One subsystem of Path2Models BMID000000140568, a genome-scale metabolic model of Synechococcus sp. (strain RCC307): 5 reactions and 4 genes.
The model assigns no subsystems; reactions are grouped by the KEGG pathway of their KEGG reaction, so a group may be only a fragment of its pathway. Arrows are two-way because the pipeline did not curate directions.

1. 4-aminobutanal:NAD+ 1-oxidoreductase, EC 1.2.1.-, 1.2.1.19, 1.2.1.3
   H2O + 4-ammoniobutanal + NAD(+) ⇌ 2 H(+) + NADH(2-) + 4-aminobutanoate  (intracellular)
   Genes: SynRCC307_0455

2. 3-aminopropanal:NAD+ oxidoreductase, EC 1.2.1.-, 1.2.1.19, 1.2.1.3, 1.2.1.5, 1.2.1.8
   H2O + 3-ammoniopropanal + NAD(+) ⇌ 2 H(+) + NADH(2-) + beta-alanine zwitterion  (intracellular)
   Genes: SynRCC307_0455

3. (R)-Pantoate:beta-alanine ligase (AMP-forming), EC 6.3.2.1
   H(+) + diphosphate(3-) + AMP + (R)-pantothenate ⇌ beta-alanine zwitterion + ATP + (R)-pantoate  (intracellular)
   Genes: SynRCC307_2069

4. L-aspartate 1-carboxy-lyase (beta-alanine-forming), EC 4.1.1.11, 4.1.1.15
   H(+) + L-aspartate(1-) ⇌ CO(2) + beta-alanine zwitterion  (intracellular)
   Genes: SynRCC307_1544

5. S-adenosylmethioninamine:spermidine 3-aminopropyltransferase, EC 2.5.1.16, 2.5.1.22
   H(+) + 5'-S-methyl-5'-thioadenosine + spermine(4+) ⇌ spermidine(3+) + S-adenosylmethioninaminium  (intracellular)
   Genes: SynRCC307_2434

Genes: SynRCC307_0455, SynRCC307_2434, SynRCC307_2069, SynRCC307_1544

Subsystem: beta-Alanine metabolism